Cardiolipin Biosynthesis CL(i-14:0/20:0/21:0/i-24:0) (PW248036)

Organism: Homo sapiens
Category: Metabolic

Reactions among these elements
1. Dihydroxyacetone phosphate + NADH => Glycerol 3-phosphate + NAD; enzyme: Glycerol-3-phosphate dehydrogenase [NAD(+)], cytoplasmic (GPD1)
2. Isotetradecanoyl-CoA + Glycerol 3-phosphate => Coenzyme A + LysoPA(i-14:0/0:0); enzyme: Glycerol-3-phosphate acyltransferase (GPAM)

Proteins
Glycerol-3-phosphate dehydrogenase [NAD(+)], cytoplasmic (GPD1, P21695); 1-Acyl-sn-glycerol-3-phosphate acyltransferase epsilon (AGPAT5, Q9NUQ2); Phosphatidate cytidylyltransferase 2 (CDS2, O95674); CDP-diacylglycerol--glycerol-3-phosphate 3-phosphatidyltransferase, mitochondrial (PGS1, Q32NB8); Phosphatidylglycerophosphatase and protein-tyrosine phosphatase 1 (PTPMT1, Q8WUK0); Cardiolipin synthase (CRLS1, Q9UJA2); Glycerol-3-phosphate acyltransferase

Genes in the diagram
GPAM

Metabolites
Coenzyme A; Cytidine monophosphate; Cytidine triphosphate; Dihydroxyacetone phosphate; Eicosanoyl-CoA; Glycerol 3-phosphate; Hydrogen Ion; Isotetradecanoyl-CoA; LysoPA(i-14:0/0:0); NAD; NADH; PG(16:0/16:0); Phosphate; Pyrophosphate; Water

Description
Cardiolipin (CL) is an important component of the inner mitochondrial membrane where it constitutes about 20% of the total lipid composition. It is essential for the optimal function of numerous enzymes that are involved in mitochondrial energy metabolism (Wikipedia). Cardiolipin biosynthesis occurs mainly in the mitochondria, but there also exists an alternative synthesis route for CDP-diacylglycerol that takes place in the endoplasmic reticulum. This second route may supplement this pathway. All membrane-localized enzymes are coloured dark green in the image. First, dihydroxyacetone phosphate (or glycerone phosphate) from glycolysis is used by the cytosolic enzyme glycerol-3-phosphate dehydrogenase [NAD(+)] to synthesize sn-glycerol 3-phosphate. Second, the mitochondrial outer membrane enzyme glycerol-3-phosphate acyltransferase esterifies an acyl-group to the sn-1 position of sn-glycerol 3-phosphate to form 1-acyl-sn-glycerol 3-phosphate (lysophosphatidic acid or LPA). Third, the enzyme 1-acyl-sn-glycerol-3-phosphate acyltransferase converts LPA into phosphatidic acid (PA or 1,2-diacyl-sn-glycerol 3-phosphate) by esterifying an acyl-group to the sn-2 position of the glycerol backbone. PA is then transferred to the inner mitochondrial membrane to continue cardiolipin synthesis. Fourth, magnesium-dependent phosphatidate cytidylyltransferase catalyzes the conversion of PA into CDP-diacylglycerol. Fifth, CDP-diacylglycerol--glycerol-3-phosphate 3-phosphatidyltransferase synthesizes phosphatidylglycerophosphate (PGP). Sixth, phosphatidylglycerophosphatase and protein-tyrosine phosphatase dephosphorylates PGP to form phosphatidylglycerol (PG). Last, cardiolipin synthase catalyzes the synthesis of cardiolipin by transferring a phosphatidyl group from a second CDP-diacylglycerol to PG. It requires a divalent metal cation cofactor.

References
PMID 16678169, PMID 21173190, PMID 22409430, PMID 18238778